# Cardiolipin Biosynthesis CL(10:0/12:0/18:0/26:1(9Z)) (SMP0003061, PW003859)

Organism: Saccharomyces cerevisiae
Category: Metabolite Pathway / Metabolic

## Description
The biosynthesis of cardiolipin (CL) begins in the endoplasmic reticulum. Glycerone phosphate interacts with an NADPH resulting in the release of NADP and glycerol 3-phosphate. Glycerol 3-phosphate reacts with glycerol-3-phosphate O-acyltransferase resulting in the release of 1-acyl-sn-glycerol 3-phosphate (lysophosphatidic acid or LysoPA). The resulting compound reacts with an acyl-CoA via lysophosphatidate acyltransferase, resulting in the release of a phosphatidic acid (PA or 1,2-diacyl-sn-glycerol 3-phosphate). Phosphatidic acid is transported to the mitochondrial outer membrane. Once in, it gets transported into the mitochondrial inner membrane. The phosphatidic acid reacts with cytidine triphosphate through a phosphatidate cytidyltransferase resulting in the release of a CDP-diacylglycerol (CDP-DG). The resulting compound reacts with a glycerol 3-phosphate through a CDP-diacylglycerol-glycerol-3-phosphate 3-phosphatidyltransferase resulting in the release of cytidine monophosphate and phosphatidylglycerophosphate (PGP). PGP reacts with phosphatidylglycerophosphatase GEP4 resulting in the release of phosphatidylglycerol (PG). PG reacts with a CDP-DG through a cardiolipin synthase resulting in the release of CL and cytidine monophosphate. Cardiolipin remodelling begins with the removal of an acyl chain to form 1-monolysocardiolipin (1-MLCL) via the lipase Cld1p. This is followed by the enzyme Taz1p transferring an acyl chain from a phospholipid (e.g. phosphatidylcholine) to reform cardiolipin.

## Reactions and transport
1. Hydrogen Ion + Glycerone phosphate + NADPH => NADP + Glycerol 3-phosphate
2. (2E)-Hexadecenoyl-CoA + Glycerol 3-phosphate => Coenzyme A + 1-palmitoylglycerol 3-phosphate; catalyst: Glycerol-3-phosphate O-acyltransferase (GPT2, SCT1)
3. Palmityl-CoA + 1-palmitoylglycerol 3-phosphate => Coenzyme A + PA(10:0/12:0); catalyst: oleoyl-CoA: lysophosphatidate acyltransferase (LOA1, ALE1, TGL4, SLC1, TGL5)
4. Transport: PA(10:0/12:0) [Endoplasmic Reticulum] => PA(10:0/12:0) [Mitochondrial Outer Membrane]; transporter: ERMES COMPLEX (MMM1, MDM12, MDM10, MDM34)
5. Transport: PA(10:0/12:0) [Mitochondrial Outer Membrane] => PA(10:0/12:0) [Inner Membrane]; transporter: Ups1/Mdm35p heterodimer (UPS1, MDM35)
6. PA(10:0/12:0) + Cytidine triphosphate + Hydrogen Ion => CDP-DG(10:0/12:0) + Pyrophosphate; catalyst: Phosphatidate cytidylyltransferase (CDS1, TAM41); EC 2.7.7.41
7. CDP-DG(10:0/12:0) + Glycerol 3-phosphate => Cytidine monophosphate + PGP(16:0/16:0) + Hydrogen Ion; catalyst: CDP-diacylglycerol--glycerol-3-phosphate 3-phosphatidyltransferase (PGS1); EC 2.7.8.5
8. Water + PGP(16:0/16:0) => PG(16:0/16:0) + Phosphate; catalyst: Phosphatidylglycerophosphatase GEP4, mitochondrial (GEP4); EC 3.1.3.27
9. PG(16:0/16:0) + CDP-DG(18:0/26:1(9Z)) => Cytidine monophosphate + CL(10:0/12:0/18:0/26:1(9Z)) + Hydrogen Ion; catalyst: Cardiolipin synthase (CMP-forming) (CRD1); EC 2.7.8.41
10. CL(10:0/12:0/18:0/26:1(9Z)) => CL(10:0/12:0/18:0/26:1(9Z)) (the change is not specified)
11. CL(10:0/12:0/18:0/26:1(9Z)) => 1-MLCL(0:0/10:0/12:0/18:0); catalyst: lipase Cldp1 (CENPK1137D_3078)
12. 1-MLCL(0:0/10:0/12:0/18:0) => 2-MLCL(10:0/12:0/18:0/0:0)
13. 2-MLCL(10:0/12:0/18:0/0:0) => 2-MLCL(10:0/12:0/18:0/0:0) (the change is not specified)
14. 2-MLCL(10:0/12:0/18:0/0:0) => CL(10:0/12:0/18:0/26:1(9Z)); catalyst: transacylase Taz1p (CENPK1137D_1833)

## Proteins
Glycerol-3-phosphate O-acyltransferase 2 (GPT2, P36148); Glycerol-3-phosphate O-acyltransferase 1 (SCT1, P32784); acyl-CoA:lyso-phospholipid acyltransferase (ALE1, Q08548); Probable 1-acyl-sn-glycerol-3-phosphate acyltransferase (SLC1, P33333); Lipase 4 (TGL4, P36165); Lysophosphatidic acid:oleoyl-CoA acyltransferase 1 (LOA1, Q06508); Lipase 5 (TGL5, Q12043); CDP-diacylglycerol--glycerol-3-phosphate 3-phosphatidyltransferase (PGS1, P25578); Phosphatidate cytidylyltransferase, mitochondrial (TAM41, P53230); Phosphatidylglycerophosphatase GEP4, mitochondrial (GEP4, P38812); Protein UPS1, mitochondrial (UPS1, Q05776); Mitochondrial distribution and morphology protein 34 (MDM34, P53083); Phosphatidate cytidylyltransferase (CDS1, P38221); Mitochondrial distribution and morphology protein 35 (MDM35, O60200); Maintenance of mitochondrial morphology protein 1 (MMM1, P41800); Mitochondrial distribution and morphology protein 10 (MDM10, P18409); Mitochondrial distribution and morphology protein 12 (MDM12, Q92328); Cardiolipin synthase (CMP-forming) (CRD1, Q07560); lipase Cldp1 (CENPK1137D_3078, N1P9W4); transacylase Taz1p (CENPK1137D_1833, N1NWI7)

## Metabolites
(2E)-Hexadecenoyl-CoA; 1-MLCL(0:0/10:0/12:0/18:0); 1-palmitoylglycerol 3-phosphate; 2-MLCL(10:0/12:0/18:0/0:0); CDP-DG(10:0/12:0); CDP-DG(18:0/26:1(9Z)); CL(10:0/12:0/18:0/26:1(9Z)); Coenzyme A; Cytidine monophosphate; Cytidine triphosphate; Glycerol 3-phosphate; Glycerone phosphate; Hydrogen Ion; NADP; NADPH; PA(10:0/12:0); PG(16:0/16:0); PGP(16:0/16:0); Palmityl-CoA; Phosphate; Pyrophosphate; Water

## References
PMID 8196651, PMID 7961476, PMID 15210723, PMID 7476212, PMID 8789261, PMID 9169874, PMID 11544256, PMID 8196765, PMID 24374639, PMID 7608137, PMID 1332308, PMID 8972579, PMID 8203164